AGORA2 Clostridium difficile CD196: Thiamine metabolism
Organism: Clostridium difficile CD196
14 reactions and 22 genes.

- 5-amino-1-(5-phospho-D-ribosyl)imidazole + H2O => 4-Amino-5-hydroxymethyl-2-methylpyrimidine + glycolaldehyde + 0.5 O2 + phosphate in the cytosol. 4-amino-5-hydroxymethyl-2-methylpyrimidine synthetase, encoded by 645462.11.peg.61.
- 4-Amino-5-hydroxymethyl-2-methylpyrimidine + ATP => 4-Amino-2-methyl-5-phosphomethylpyrimidine + ADP + H+ in the cytosol. hydroxymethylpyrimidine kinase (ATP) (EC 2.7.1.49), encoded by 645462.11.peg.1597.
- 4-Amino-2-methyl-5-phosphomethylpyrimidine + ATP => 2-Methyl-4-amino-5-hydroxymethylpyrimidine diphosphate + ADP in the cytosol. phosphomethylpyrimidine kinase (EC 2.7.4.7), encoded by 645462.3.1597_18.peg.
- 2-Methyl-4-amino-5-hydroxymethylpyrimidine diphosphate + 4-Methyl-5-(2-phosphoethyl)-thiazole + H+ => Diphosphate + Thiamin monophosphate in the cytosol. thiamine-phosphate diphosphorylase (EC 2.5.1.3), encoded by 645462.11.peg.1614 or 645462.11.peg.1727.
- ATP + Thiamin monophosphate => ADP + Thiamine diphosphate in the cytosol. thiamine-phosphate kinase (EC 2.7.4.16), no gene assigned.
- 2-Methyl-4-amino-5-hydroxymethylpyrimidine diphosphate + 4-Methyl-5-[2-(phosphonooxy)ethyl]-1,3-thiazole-2-carboxylate + 2 H+ <=> CO2 + Diphosphate + Thiamin monophosphate in the cytosol. Thiamine-phosphate diphosphorylase, encoded by 645462.3.1599_5.peg or 645462.3.1708_5.peg.
- 5-amino-1-(5-phospho-D-ribosyl)imidazole + H2O + NAD+ => 4-Amino-2-methyl-5-phosphomethylpyrimidine + 2 Formate + 3 H+ + NADH in the cytosol. 4-amino-2-methyl-5-phosphomethylpyrimidine synthetase, encoded by 645462.11.peg.1703 or 645462.11.peg.60.
- 5-amino-1-(5-phospho-D-ribosyl)imidazole + S-Adenosyl-L-methionine => 4-Amino-2-methyl-5-phosphomethylpyrimidine + carbon monoxide + 5-Deoxyadenosine + Formate + 2 H+ + L-methionine in the cytosol. 4-amino-2-methyl-5-phosphomethylpyrimidine synthetase, encoded by 645462.3.60_16.peg.
- 4-Methyl-5-(2-hydroxyethyl)-thiazole + ATP => 4-Methyl-5-(2-phosphoethyl)-thiazole + ADP + H+ in the cytosol. hydroxyethylthiazole kinase (EC 2.7.1.50), encoded by 645462.11.peg.1613.
- Adenylyl-[ThiS protein] + S-sulfanylcysteine-[IscS protein] + NADPH <=> AMP + HS-[IscS protein] + NADP+ + Thiocarboxy-[ThiS protein] in the cytosol. tRNA uracil 4-sulfurtransferase, encoded by 645462.3.735_15.peg.
- 1-deoxy-D-xylulose 5-phosphate + Iminoglycine + Thiocarboxy-[ThiS protein] <=> 2-[(2R,5Z)-2-Carboxy-4-methylthiazol-5(2H)-ylidene]ethyl phosphate + 2 H2O + H+ + [ThiS protein] in the cytosol. Thiazole synthase, encoded by 645462.3.1706.peg.
- ATP + L-cysteine + 1-deoxy-D-xylulose 5-phosphate + L-tyrosine => 4-Hydroxy-benzyl alcohol + 4-Methyl-5-(2-phosphoethyl)-thiazole + L-alanine + AMP + CO2 + H2O + H+ + Diphosphate in the cytosol. thiazole phosphate synthesis, encoded by 645462.11.peg.1724 and 645462.11.peg.1725 and (645462.11.peg.1201 or 645462.11.peg.2985 or 645462.11.peg.744 or 645462.11.peg.3708) and 645462.11.peg.1726 and 645462.11.peg.1723.
- ATP + Thiamin => AMP + H+ + Thiamine diphosphate in the cytosol. Thiamin Pyrophosphokinase (Ec 2.7.6.2), encoded by 645462.11.peg.2568.
- ATP + Thiamin => ADP + H+ + Thiamin monophosphate in the cytosol. thiamine kinase (EC 2.7.1.89), no gene assigned.

Genes: 645462.11.peg.61, 645462.11.peg.1703, 645462.11.peg.60, 645462.3.60_16.peg, 645462.3.1706.peg, 645462.11.peg.1613, 645462.11.peg.1597, 645462.3.1597_18.peg, 645462.3.735_15.peg, 645462.11.peg.1724, 645462.11.peg.1725, 645462.11.peg.1201, 645462.11.peg.2985, 645462.11.peg.744, 645462.11.peg.3708, 645462.11.peg.1726, 645462.11.peg.1723, 645462.11.peg.2568, 645462.11.peg.1614, 645462.11.peg.1727, 645462.3.1599_5.peg, 645462.3.1708_5.peg